Path2Models BMID000000142714: Amino sugar and nucleotide sugar metabolism
Organism: Chlamydia trachomatis L1/440/LN
11 reactions and 16 genes.
The model assigns no subsystems; reactions are grouped by the KEGG pathway of their KEGG reaction, so a group may be only a fragment of its pathway. Arrows are two-way because the pipeline did not curate directions.

- UDP-N-acetyl-alpha-D-glucosamine(2-) + phosphoenolpyruvate <=> UDP-N-acetyl-3-O-(1-carboxylatovinyl)-alpha-D-glucosamine + phosphate in the intracellular. Phosphoenolpyruvate:UDP-N-acetyl-D-glucosamine 1-carboxyvinyl-transferase (EC 2.5.1.7), encoded by L1440_00478 or MetaCyc_GJU4_482_MONOMER.
- H(+) + NADH(2-) + UDP-N-acetyl-3-O-(1-carboxylatovinyl)-alpha-D-glucosamine <=> UDP-N-acetyl-alpha-D-muramate + NAD(+) in the intracellular. UDP-N-acetylmuramate:NADP+ oxidoreductase (EC 1.1.1.158), encoded by L1440_00887.
- H(+) + UDP-N-acetyl-3-O-(1-carboxylatovinyl)-alpha-D-glucosamine + NADPH <=> NADP(+) + UDP-N-acetyl-alpha-D-muramate in the intracellular. UDP-N-acetylmuramate:NADP+ oxidoreductase (EC 1.1.1.158), encoded by L1440_00887 or MetaCyc_GJU4_885_MONOMER.
- beta-D-fructofuranose 6-phosphate(2-) <=> alpha-D-glucose 6-phosphate(2-) in the intracellular. alpha-D-Glucose 6-phosphate ketol-isomerase (EC 5.3.1.9), encoded by L1440_00394 or MetaCyc_GJU4_399_MONOMER.
- alpha-D-glucose 6-phosphate(2-) <=> alpha-D-glucose 1-phosphate(2-) in the intracellular. alpha-D-Glucose 1-phosphate 1,6-phosphomutase (EC 5.4.2.10, 5.4.2.2, 5.4.2.5, 5.4.2.6, 5.4.2.8), encoded by MetaCyc_GJU4_309_MONOMER.
- H(+) + ATP + alpha-D-glucose 1-phosphate(2-) <=> diphosphate(3-) + ADP-D-glucose in the intracellular. ATP:alpha-D-glucose-1-phosphate adenylyltransferase (EC 2.7.7.27), encoded by L1440_00517 or MetaCyc_GJU4_519_MONOMER.
- H(+) + diphosphate(3-) + UDP-N-acetyl-alpha-D-glucosamine(2-) <=> H(+) + UTP (3-) + N-acetyl-alpha-D-glucosamine 1-phosphate(2-) in the intracellular. UTP:N-acetyl-alpha-D-glucosamine-1-phosphate uridylyltransferase (EC 2.7.7.23), encoded by L1440_00759 or MetaCyc_GJU4_756_MONOMER.
- H(+) + CoA + N-acetyl-alpha-D-glucosamine 1-phosphate(2-) <=> acetyl-CoA(4-) + alpha-D-glucosamine 1-phosphate(1-) in the intracellular. Acetyl-CoA:D-glucosamine-1-phosphate N-acetyltransferase (EC 2.3.1.157), encoded by MetaCyc_GJU4_662_MONOMER.
- alpha-D-glucosamine 1-phosphate(1-) <=> 2-ammonio-2-deoxy-D-glucopyranose 6-phosphate(1-) in the intracellular. D-Glucosamine 1-phosphate 1,6-phosphomutase (EC 5.4.2.10, 5.4.2.2), encoded by L1440_00870 or MetaCyc_GJU4_868_MONOMER.
- L-glutamine zwitterion + beta-D-fructofuranose 6-phosphate(2-) <=> 2-ammonio-2-deoxy-D-glucopyranose 6-phosphate(1-) + L-glutamate in the intracellular. L-glutamine:D-fructose-6-phosphate isomerase (deaminating) (EC 2.6.1.16), encoded by L1440_00871 or MetaCyc_GJU4_869_MONOMER.
- H2O + 2-ammonio-2-deoxy-D-glucopyranose 6-phosphate(1-) <=> NH4(+) + beta-D-fructofuranose 6-phosphate(2-) in the intracellular. D-glucosamine-6-phosphate aminohydrolase (ketol isomerizing) (EC 3.5.99.6), encoded by L1440_00871.

Genes: L1440_00394, MetaCyc_GJU4_399_MONOMER, L1440_00517, MetaCyc_GJU4_519_MONOMER, L1440_00759, MetaCyc_GJU4_756_MONOMER, L1440_00870, MetaCyc_GJU4_868_MONOMER, L1440_00871, MetaCyc_GJU4_869_MONOMER, L1440_00478, MetaCyc_GJU4_482_MONOMER, L1440_00887, MetaCyc_GJU4_885_MONOMER, MetaCyc_GJU4_309_MONOMER, MetaCyc_GJU4_662_MONOMER